# Metabolic pathways - Strongylocentrotus purpuratus (purple sea urchin) (part 6 of 12)
KEGG pathway spu01100
Organism: Strongylocentrotus purpuratus (purple sea urchin) (Eukaryotes > Animals > other Deuterostomes > Echinoderms)
The steps and any description are KEGG's general ones. This genome's genes are matched to them by orthology.

beta-Oxidation, peroxisome, tri/dihydroxycholestanoyl-CoA => choloyl/chenodeoxycholoyl-CoA (module M00862, partly present)
Step 3: (24R,25R)-3alpha,7alpha,12alpha,24-Tetrahydroxy-5beta-cholestanoyl-CoA <=> 3alpha,7alpha,12alpha-Trihydroxy-5beta-24-oxocholestanoyl-CoA. (24R,25R)-3alpha,7alpha,12alpha,24-Tetrahydroxy-5beta-cholestanoyl-CoA + NAD+ <=> 3alpha,7alpha,12alpha-Trihydroxy-5beta-24-oxocholestanoyl-CoA + NADH + H+ (R04812, EC 1.1.1.-). Catalysed by (3R)-3-hydroxyacyl-CoA dehydrogenase / 3a,7a,12a-trihydroxy-5b-cholest-24-enoyl-CoA hydratase / enoyl-CoA hydratase 2: 115918401, 581580.
Step 4: 3alpha,7alpha,12alpha-Trihydroxy-5beta-24-oxocholestanoyl-CoA <=> Choloyl-CoA. Propanoyl-CoA + Choloyl-CoA <=> CoA + 3alpha,7alpha,12alpha-Trihydroxy-5beta-24-oxocholestanoyl-CoA (R03719, EC 2.3.1.176). Catalysed by sterol carrier protein 2: 100893445, 115918990, 576367.
Step 5: New starting compound: (25S)-3alpha,7alpha-Dihydroxy-5beta-cholestanoyl-CoA <=> (24E)-3alpha,7alpha-Dihydroxy-5beta-cholest-24-enoyl-CoA. Reaction R08740. No gene is listed for this step.
Step 6: (24E)-3alpha,7alpha-Dihydroxy-5beta-cholest-24-enoyl-CoA <=> (24R,25R)-3alpha,7alpha,24-Trihydroxy-5beta-cholestanoyl-CoA. (24E)-3alpha,7alpha-Dihydroxy-5beta-cholest-24-enoyl-CoA + H2O <=> (24R,25R)-3alpha,7alpha,24-Trihydroxy-5beta-cholestanoyl-CoA (R04809, EC 4.2.1.107). Catalysed by (3R)-3-hydroxyacyl-CoA dehydrogenase / 3a,7a,12a-trihydroxy-5b-cholest-24-enoyl-CoA hydratase / enoyl-CoA hydratase 2: 115918401, 581580.
Step 7: (24R,25R)-3alpha,7alpha,24-Trihydroxy-5beta-cholestanoyl-CoA <=> 3alpha,7alpha-Dihydroxy-5beta-24-oxocholestanoyl-CoA. (24R,25R)-3alpha,7alpha,24-Trihydroxy-5beta-cholestanoyl-CoA + NAD+ <=> 3alpha,7alpha-Dihydroxy-5beta-24-oxocholestanoyl-CoA + NADH + H+ (R04810, EC 1.1.1.-). Catalysed by (3R)-3-hydroxyacyl-CoA dehydrogenase / 3a,7a,12a-trihydroxy-5b-cholest-24-enoyl-CoA hydratase / enoyl-CoA hydratase 2: 115918401, 581580.
Step 8: 3alpha,7alpha-Dihydroxy-5beta-24-oxocholestanoyl-CoA <=> Chenodeoxycholoyl-CoA. Propanoyl-CoA + Chenodeoxycholoyl-CoA <=> CoA + 3alpha,7alpha-Dihydroxy-5beta-24-oxocholestanoyl-CoA (R04811, EC 2.3.1.176). Catalysed by sterol carrier protein 2: 100893445, 115918990, 576367.

Heme biosynthesis, bacteria, glutamyl-tRNA => coproporphyrin III => heme (module M00926, partly present)
Step 1: L-Glutamyl-tRNA(Glu) <=> (S)-4-Amino-5-oxopentanoate. Reaction R04109. No gene is listed for this step.
Step 2: (S)-4-Amino-5-oxopentanoate <=> 5-Aminolevulinate. Reaction R02272. No gene is listed for this step.
Step 3: 5-Aminolevulinate <=> Porphobilinogen. Reaction R00036 (alad), as in step 2 of module M00868.
Step 4: Porphobilinogen <=> Hydroxymethylbilane. Reaction R00084 (hmbs), as in step 3 of module M00868.
Step 5: Hydroxymethylbilane <=> Uroporphyrinogen III. Reaction R03165 (115918631, 586365), as in step 4 of module M00868.
Step 6: Uroporphyrinogen III <=> Coproporphyrinogen III. Reaction R03197 (urod), as in step 5 of module M00868.
Step 7: Coproporphyrinogen III <=> Coproporphyrin III. Coproporphyrinogen III + 3 Oxygen <=> Coproporphyrin III + 3 Hydrogen peroxide (R04178, EC 1.3.3.15). Catalysed by protoporphyrinogen/coproporphyrinogen III oxidase: ppox.
Step 8: Coproporphyrin III <=> Fe-coproporphyrin III. Fe-coproporphyrin III + 2 H+ <=> Coproporphyrin III + Fe2+ (R11329, EC 4.99.1.9). Catalysed by protoporphyrin/coproporphyrin ferrochelatase: fech.
Step 9: Fe-coproporphyrin III <=> Heme. Reaction R11522. No gene is listed for this step.

NAD biosynthesis, aspartate => quinolinate => NAD (module M00115, partly present)
Step 1: L-Aspartate <=> Iminoaspartate. L-Aspartate + NAD+ <=> Iminoaspartate + NADH + H+ (R07410, EC 1.4.1.21). Catalysed by aspartate dehydrogenase: 115926640, 585815. Alternatively: L-Aspartate + NADP+ <=> Iminoaspartate + NADPH + H+ (R07407, EC 1.4.1.21). Catalysed by aspartate dehydrogenase: 115926640, 585815.
Step 2: Iminoaspartate <=> Quinolinate. Reaction R04292. No gene is listed for this step.
Step 3: Quinolinate <=> Nicotinate D-ribonucleotide. Reaction R03348 (qprt), as in step 7 of module M00912.
Step 4: Nicotinate D-ribonucleotide <=> Deamino-NAD+. Reaction R03005 (nmnat1), as in step 8 of module M00912.
Step 5: Deamino-NAD+ <=> NAD+. Reaction R00257 (115924960, 575432), as in step 9 of module M00912.

Lipoic acid biosynthesis, plants and bacteria, octanoyl-ACP => dihydrolipoyl-E2/H (module M00881, partly present)
Step 1: Octanoyl-[acp] <=> [Lipoyl-carrier protein E2]-N6-octanoyl-L-lysine. Octanoyl-[acp] + Lipoyl-carrier protein E2 <=> [Lipoyl-carrier protein E2]-N6-octanoyl-L-lysine + Acyl-carrier protein (R12427, EC 2.3.1.181). Catalysed by lipoyltransferase 1: lipt1.
Step 2: [Lipoyl-carrier protein E2]-N6-octanoyl-L-lysine <=> Enzyme N6-(dihydrolipoyl)lysine. [Lipoyl-carrier protein E2]-N6-octanoyl-L-lysine + [Fe-S] cluster scaffold protein carrying a [4Fe-4S]2+ cluster + 2 S-Adenosyl-L-methionine + 2 Reduced [2Fe-2S] ferredoxin + 8 H+ <=> Enzyme N6-(dihydrolipoyl)lysine + [Fe-S] cluster scaffold protein + 2 Hydrogen sulfide + 4 Fe2+ + 2 L-Methionine + 2 5'-Deoxyadenosine + 2 Oxidized [2Fe-2S] ferredoxin (R12423, EC 2.8.1.8). Catalysed by lipoyl synthase: 115918484, 593424.
Step 3: From the substrate of step 1: Octanoyl-[acp] <=> [Glycine cleavage system H]-N6-octanoyl-L-lysine. Reaction R12428 (lipt2), as in step 1 of module M00883.
Step 4: [Glycine cleavage system H]-N6-octanoyl-L-lysine <=> Dihydrolipoylprotein. Reaction R12424 (115918484, 593424), as in step 2 of module M00883.

Betaine degradation, bacteria, betaine => pyruvate (module M00975, partly present)
Step 1: Betaine <=> N,N-Dimethylglycine. Reaction R13016. No gene is listed for this step.
Step 2: N,N-Dimethylglycine <=> Sarcosine. Reaction R01565 (dmgdh), as in step 2 of module M00974.
Step 3: Sarcosine <=> Glycine. Sarcosine + H2O + Oxygen <=> Glycine + Formaldehyde + Hydrogen peroxide (R00610, EC 1.5.3.1). Catalysed by sarcosine oxidase / L-pipecolate oxidase: 575397, 578086, 591772, 592753, 593952.
Step 4: Glycine <=> L-Serine. Reaction R00945 (shmt1, shmt2), as in step 1 of module M00141.
Step 5: L-Serine <=> Pyruvate. L-Serine <=> Pyruvate + Ammonia (R00220, EC 4.3.1.17, 4.3.1.19). Catalysed by threonine dehydratase: 115918011, 583271; L-serine/L-threonine ammonia-lyase: 594261.

O-glycan biosynthesis, mucin type core (module M00056, partly present)
Step 1: [Protein]-L-serine + UDP-N-acetyl-D-galactosamine <=> Tn antigen. UDP-N-acetyl-D-galactosamine + [Protein]-L-serine <=> UDP + Tn antigen (R05907, EC 2.4.1.41). Catalysed by polypeptide N-acetylgalactosaminyltransferase: 100888695, 100889099, 100889720, 100891244, 115918775, 115920316, 115926788, 115926795, 574835, galnt11 (575483), 575722, 575949, galnt2 (579469), 579791, 580824, 582944, 582966, 586004, 589066, 755000, 764247.
Step 2: Tn antigen <=> Thomsen-Friedenreich antigen. UDP-D-galactose + Tn antigen <=> UDP + Thomsen-Friedenreich antigen (R05908, EC 2.4.1.122). Catalysed by glycoprotein-N-acetylgalactosamine 3-beta-galactosyltransferase: 100888543, 100893052, 115918789, 115919818, 115926065, 115929444, 581429, 593610, 755815.
Step 3: Thomsen-Friedenreich antigen <=> (Gal)1 (GalNAc)1 (GlcNAc)1 (Ser/Thr)1. UDP-N-acetyl-D-glucosamine + Thomsen-Friedenreich antigen <=> UDP + G00025 (R05912, EC 2.4.1.102). Catalysed by beta-1,6-N-acetylglucosaminyltransferase 4: 115929380, 591463.
Step 4: From the product of step 1: Tn antigen <=> (GalNAc)1 (GlcNAc)1 (Ser/Thr)1. Reaction R05909. No gene is listed for this step.
Step 5: (GalNAc)1 (GlcNAc)1 (Ser/Thr)1 <=> (GalNAc)1 (GlcNAc)2 (Ser/Thr)1. Reaction R05915. No gene is listed for this step.
Step 6: From the product of step 1: Tn antigen <=> (GalNAc)1 (GlcNAc)1 (Ser/Thr)1. Reaction R05910. No gene is listed for this step.

Catecholamine biosynthesis, tyrosine => dopamine => noradrenaline => adrenaline (module M00042, partly present)
Step 1: L-Tyrosine <=> 3,4-Dihydroxy-L-phenylalanine. Tetrahydrobiopterin + L-Tyrosine + Oxygen <=> 3,4-Dihydroxy-L-phenylalanine + Dihydrobiopterin + H2O (R01815, EC 1.14.16.2). Catalysed by tyrosine 3-monooxygenase: th (581094).
Step 2: 3,4-Dihydroxy-L-phenylalanine <=> Dopamine. 3,4-Dihydroxy-L-phenylalanine <=> Dopamine + CO2 (R02080, EC 4.1.1.28). Catalysed by aromatic-L-amino-acid/L-tryptophan decarboxylase: 577767, 581752, 593847, 757080.
Step 3: Dopamine <=> L-Noradrenaline. Dopamine + 2 Ascorbate + Oxygen <=> L-Noradrenaline + 2 Monodehydroascorbate + H2O (R02535, EC 1.14.17.1). Catalysed by dopamine beta-monooxygenase: 586320, 752850.
Step 4: L-Noradrenaline <=> L-Adrenaline. Reaction R02533. No gene is listed for this step.

Melatonin biosynthesis, animals, tryptophan => serotonin => melatonin (module M00037, partly present)
Step 1: L-Tryptophan <=> 5-Hydroxy-L-tryptophan. Tetrahydrobiopterin + L-Tryptophan + Oxygen <=> 5-Hydroxy-L-tryptophan + Dihydrobiopterin + H2O (R01814, EC 1.14.16.4). Catalysed by tryptophan 5-monooxygenase: 115922565, 578903.
Step 2: 5-Hydroxy-L-tryptophan <=> Serotonin. 5-Hydroxy-L-tryptophan <=> Serotonin + CO2 (R02701, EC 4.1.1.28). Catalysed by aromatic-L-amino-acid/L-tryptophan decarboxylase: 577767, 581752, 593847, 757080.
Step 3: Serotonin <=> N-Acetylserotonin. Reaction R02911. No gene is listed for this step.
Step 4: N-Acetylserotonin <=> Melatonin. Reaction R03130. No gene is listed for this step.

Conjugated bile acid biosynthesis, cholate => taurocholate/glycocholate (module M00106, partly present)
Step 1: Cholic acid <=> Choloyl-CoA. Reaction R02794. No gene is listed for this step.
Step 2: Choloyl-CoA <=> Taurocholate. Choloyl-CoA + Taurine <=> CoA + Taurocholate (R03720, EC 2.3.1.65). Catalysed by bile acid-CoA:amino acid N-acyltransferase: 100892177, 115926355.
Step 3: From the product of step 1: Choloyl-CoA <=> Glycocholate. Choloyl-CoA + Glycine <=> CoA + Glycocholate (R03718, EC 2.3.1.65). Catalysed by bile acid-CoA:amino acid N-acyltransferase: 100892177, 115926355.

Sulfoglycolipids biosynthesis, ceramide/1-alkyl-2-acylglycerol => sulfatide/seminolipid (module M00067, partly present)
Step 1: N-Acylsphingosine <=> Galactosylceramide. Reaction R01500. No gene is listed for this step.
Step 2: Galactosylceramide <=> Sulfatide. 3'-Phosphoadenylyl sulfate + Galactosylceramide <=> Adenosine 3',5'-bisphosphate + Sulfatide (R04017, EC 2.8.2.11). Catalysed by galactosylceramide sulfotransferase: 100889492, 100889799, 100890023, 100892439, 100892774, 100894122, 105445666, 105446322, 115917897, 115918065, 115918280, 115919501, 115920988, 115921129, 115925158, 115927456, 115927998, 115930024, 575857, 577607, 577909, 578919, 585435, 752559, 753898, 754624.
Step 3: New starting compound: 1-Alkyl-2-acylglycerol <=> Galactosyl-1-alkyl-2-acylglycerol. Reaction R10804. No gene is listed for this step.
Step 4: Galactosyl-1-alkyl-2-acylglycerol <=> Seminolipid. 3'-Phosphoadenylyl sulfate + Galactosyl-1-alkyl-2-acylglycerol <=> Adenosine 3',5'-bisphosphate + Seminolipid (R10805, EC 2.8.2.11). Catalysed by galactosylceramide sulfotransferase: 100889492, 100889799, 100890023, 100892439, 100892774, 100894122, 105445666, 105446322, 115917897, 115918065, 115918280, 115919501, 115920988, 115921129, 115925158, 115927456, 115927998, 115930024, 575857, 577607, 577909, 578919, 585435, 752559, 753898, 754624.

Phosphatidylethanolamine (PE) biosynthesis, PA => PS => PE (module M00093, partly present)
Step 1: Phosphatidate <=> CDP-diacylglycerol. CTP + Phosphatidate <=> Diphosphate + CDP-diacylglycerol (R01799, EC 2.7.7.41). Catalysed by phosphatidate cytidylyltransferase: 115921647, 590057.
Step 2: CDP-diacylglycerol <=> Phosphatidylserine. Reaction R01800. No gene is listed for this step.
Step 3: Phosphatidylserine <=> Phosphatidylethanolamine. Phosphatidylserine <=> Phosphatidylethanolamine + CO2 (R02055, EC 4.1.1.65). Catalysed by phosphatidylserine decarboxylase: pisd (593856).

UDP-GlcA biosynthesis, myo-inositol => GlcA => UDP-GlcA (module M00994, partly present)
Step 1: myo-Inositol <=> D-Glucuronate. myo-Inositol + Oxygen <=> D-Glucuronate + H2O (R01184, EC 1.13.99.1). Catalysed by inositol oxygenase: miox (593425).
Step 2: D-Glucuronate <=> D-Glucuronate 1-phosphate. ATP + D-Glucuronate <=> ADP + D-Glucuronate 1-phosphate (R01476, EC 2.7.1.43). Catalysed by glucuronokinase: 583615.
Step 3: D-Glucuronate 1-phosphate <=> UDP-glucuronate. Reaction R01381. No gene is listed for this step.

Further reactions
* (25R)-3alpha,7alpha,12alpha-Trihydroxy-5beta-cholestan-26-oyl-CoA <=> (25S)-3alpha,7alpha,12alpha-Trihydroxy-5beta-cholestan-26-oyl-CoA (R08734, EC 5.1.99.4). Catalysed by alpha-methylacyl-CoA racemase: amacr (589843).
* Choloyl-CoA <=> Cholic acid. Choloyl-CoA + H2O <=> Cholic acid + CoA (R07296, EC 3.1.2.27). Catalysed by bile acid-CoA:amino acid N-acyltransferase: 100892177, 115926355; acyl-CoA thioesterase 8: acot8 (589369).
* (25R)-3alpha,7alpha-Dihydroxy-5beta-cholestanoyl-CoA <=> (25S)-3alpha,7alpha-Dihydroxy-5beta-cholestanoyl-CoA (R08739, EC 5.1.99.4). Catalysed by alpha-methylacyl-CoA racemase: amacr.
* Chenodeoxycholoyl-CoA <=> Chenodeoxycholate. Chenodeoxycholate + CoA <=> Chenodeoxycholoyl-CoA + H2O (R03974, EC 3.1.2.27). Catalysed by bile acid-CoA:amino acid N-acyltransferase: 100892177, 115926355; acyl-CoA thioesterase 8: acot8.
* Obtusifoliol <=> 4alpha-Methyl-5alpha-ergosta-8,14,24(28)-trien-3beta-ol. Obtusifoliol + 3 [Reduced NADPH---hemoprotein reductase] + 3 Oxygen <=> 4alpha-Methyl-5alpha-ergosta-8,14,24(28)-trien-3beta-ol + Formate + 3 [Oxidized NADPH---hemoprotein reductase] + 4 H2O (R05731, EC 1.14.14.154). Catalysed by sterol 14alpha-demethylase: cyp51a1.
* 4alpha-Methylfecosterol <=> 24-Methylenelophenol (R07484, EC 5.3.3.5). Catalysed by cholestenol Delta-isomerase: ebp.
* Delta7-Avenasterol <=> 5-Dehydroavenasterol. Delta7-Avenasterol + 2 Ferrocytochrome b5 + Oxygen + 2 H+ <=> 5-Dehydroavenasterol + 2 Ferricytochrome b5 + 2 H2O (R07486, EC 1.14.19.20). Catalysed by Delta7-sterol 5-desaturase: 100890969, 105439193, 115921850, sc5d.
* 5-Dehydroavenasterol <=> Isofucosterol (R07487, EC 1.3.1.21). Catalysed by 7-dehydrocholesterol reductase: 100890065, 576295.
* Isofucosterol <=> beta-Sitosterol. Isofucosterol + NADPH + H+ <=> beta-Sitosterol + NADP+ (R07488, EC 1.3.1.-). Catalysed by Delta24-sterol reductase: dhcr24.
* Episterol <=> 5-Dehydroepisterol. Episterol + 2 Ferrocytochrome b5 + Oxygen + 2 H+ <=> 5-Dehydroepisterol + 2 Ferricytochrome b5 + 2 H2O (R07491, EC 1.14.19.20). Catalysed by Delta7-sterol 5-desaturase: 100890969, 105439193, 115921850, sc5d.
* 5-Dehydroepisterol <=> 24-Methylenecholesterol (R07492, EC 1.3.1.21). Catalysed by 7-dehydrocholesterol reductase: 100890065, 576295.
* 24-Methylenecholesterol <=> Campesterol. 24-Methylenecholesterol + NADPH + H+ <=> Campesterol + NADP+ (R07493, EC 1.3.1.-). Catalysed by Delta24-sterol reductase: dhcr24.
* (3S)-Citramalyl-CoA <=> Acetyl-CoA + Pyruvate (R00237, EC 4.1.3.25). Catalysed by (S)-citramalyl-CoA lyase: clybl (580730).
* OPC8-CoA <=> trans-2-Enoyl-OPC8-CoA. OPC8-CoA + FAD <=> trans-2-Enoyl-OPC8-CoA + FADH2 (R07888, EC 1.3.3.6). Catalysed by acyl-CoA oxidase: acox1, 580036, 580903, 580963.
* 3-Oxo-OPC8-CoA <=> OPC6-CoA. OPC6-CoA + Acetyl-CoA <=> CoA + 3-Oxo-OPC8-CoA (R07891, EC 2.3.1.16). Catalysed by acetyl-CoA acyltransferase 1: 115918115, 587557.
* OPC6-CoA <=> trans-2-Enoyl-OPC6-CoA. OPC6-CoA + FAD <=> trans-2-Enoyl-OPC6-CoA + FADH2 (R07892, EC 1.3.3.6). Catalysed by acyl-CoA oxidase: acox1, 580036, 580903, 580963.
* 3-Oxo-OPC6-CoA <=> OPC4-CoA. OPC4-CoA + Acetyl-CoA <=> CoA + 3-Oxo-OPC6-CoA (R07895, EC 2.3.1.16). Catalysed by acetyl-CoA acyltransferase 1: 115918115, 587557.
* OPC4-CoA <=> trans-2-Enoyl-OPC4-CoA. OPC4-CoA + FAD <=> trans-2-Enoyl-OPC4-CoA + FADH2 (R07896, EC 1.3.3.6). Catalysed by acyl-CoA oxidase: acox1, 580036, 580903, 580963.
* 3-Oxo-OPC4-CoA <=> (+)-7-Isojasmonic acid CoA. (+)-7-Isojasmonic acid CoA + Acetyl-CoA <=> CoA + 3-Oxo-OPC4-CoA (R07899, EC 2.3.1.16). Catalysed by acetyl-CoA acyltransferase 1: 115918115, 587557.
* 4-Coumarate <=> p-Coumaroyl-CoA. ATP + 4-Coumarate + CoA <=> AMP + Diphosphate + p-Coumaroyl-CoA (R01616, EC 6.2.1.12). Catalysed by 4-coumarate--CoA ligase: 581946.
* Pyruvate <=> Oxaloacetate. ATP + Pyruvate + HCO3- <=> ADP + Orthophosphate + Oxaloacetate (R00344, EC 6.4.1.1). Catalysed by pyruvate carboxylase: pc (574782).
* Citrate <=> Acetyl-CoA. ATP + Citrate + CoA <=> ADP + Orthophosphate + Acetyl-CoA + Oxaloacetate (R00352, EC 2.3.3.8). Catalysed by ATP citrate (pro-S)-lyase: 105443595, 587157, 594785.
* (2S)-Ethylmalonyl-CoA <=> (2R)-Ethylmalonyl-CoA (R09979, EC 5.1.99.1). Catalysed by methylmalonyl-CoA/ethylmalonyl-CoA epimerase: mcee.
* 2-Oxoglutarate <=> L-Glutamate. L-Glutamate + NADP+ + H2O <=> 2-Oxoglutarate + Ammonia + NADPH + H+ (R00248, EC 1.4.1.3). Catalysed by glutamate dehydrogenase (NAD(P)+): 584300.
* D-Erythrose 4-phosphate + Glycerone phosphate <=> Sedoheptulose 1,7-bisphosphate. Sedoheptulose 1,7-bisphosphate <=> Glycerone phosphate + D-Erythrose 4-phosphate (R01829, EC 4.1.2.13). Catalysed by fructose-bisphosphate aldolase, class I: 548623.
* Isopentenyl phosphate <=> Isopentenyl diphosphate. ATP + Isopentenyl phosphate <=> ADP + Isopentenyl diphosphate (R10093, EC 2.7.4.26). Catalysed by isopentenyl phosphate kinase: 100890155.
* 3-Methyl-2-oxobutanoic acid <=> L-Valine. L-Valine + 2-Oxoglutarate <=> 3-Methyl-2-oxobutanoic acid + L-Glutamate (R01214, EC 2.6.1.42). Catalysed by branched-chain amino acid aminotransferase: 115919491, 583254.
* (S)-3-Methyl-2-oxopentanoic acid <=> L-Isoleucine. L-Isoleucine + 2-Oxoglutarate <=> (S)-3-Methyl-2-oxopentanoic acid + L-Glutamate (R02199, EC 2.6.1.42). Catalysed by branched-chain amino acid aminotransferase: 115919491, 583254.
* D-Glycerate <=> 2-Phospho-D-glycerate. D-Glycerate + ATP <=> 2-Phospho-D-glycerate + ADP (R08572, EC 2.7.1.165). Catalysed by glycerate 2-kinase: glyctk (585085).
* L-Glutamate <=> L-Glutamyl-tRNA(Glu). tRNA(Glu) + L-Glutamate + ATP <=> L-Glutamyl-tRNA(Glu) + Diphosphate + AMP (R05578, EC 6.1.1.17). Catalysed by glutamyl-tRNA synthetase: ears2 (583633); bifunctional glutamyl/prolyl-tRNA synthetase: 115929473, 581596.
* Malonyl-[acp] methyl ester <=> 3-Ketoglutaryl-[acp] methyl ester. Malonyl-[acp] methyl ester + Malonyl-[acyl-carrier protein] <=> 3-Ketoglutaryl-[acp] methyl ester + CO2 + Acyl-carrier protein (R10115, EC 2.3.1.179). Catalysed by 3-oxoacyl-[acyl-carrier-protein] synthase II: 577252, 591083.
* Glutaryl-[acp] methyl ester <=> 3-Ketopimeloyl-[acp] methyl ester. Glutaryl-[acp] methyl ester + Malonyl-[acyl-carrier protein] <=> 3-Ketopimeloyl-[acp] methyl ester + CO2 + Acyl-carrier protein (R10119, EC 2.3.1.179). Catalysed by 3-oxoacyl-[acyl-carrier-protein] synthase II: 577252, 591083.
* Dodecanoyl-[acyl-carrier protein] <=> Dodecanoic acid. Dodecanoyl-[acyl-carrier protein] + H2O <=> Acyl-carrier protein + Dodecanoic acid (R04014, EC 3.1.2.21). Catalysed by medium-chain acyl-[acyl-carrier-protein] hydrolase: olah (582714).
* Uridine <=> alpha-D-Ribose 1-phosphate. Uridine + Orthophosphate <=> Uracil + alpha-D-Ribose 1-phosphate (R01876, EC 2.4.2.3). Catalysed by uridine phosphorylase: 115917959, 583868.
* Riboflavin <=> FMN. ATP + Riboflavin <=> ADP + FMN (R00549, EC 2.7.1.26). Catalysed by riboflavin kinase: rfk (584749).
* FMN <=> FAD. ATP + FMN <=> Diphosphate + FAD (R00161, EC 2.7.7.2). Catalysed by FAD synthetase: 100892036, 115925522, 593348.
* 5-Methoxy-2-methyl-3-(all-trans-polyprenyl)benzene-1,4-diol <=> 3-Demethylubiquinol. 5-Methoxy-2-methyl-3-(all-trans-polyprenyl)benzene-1,4-diol + Reduced acceptor + Oxygen <=> 3-Demethylubiquinol + Acceptor + H2O (R12067, EC 1.14.99.60). Catalysed by 3-demethoxyubiquinol 3-hydroxylase: coq7.
* L-Cystathionine <=> L-Homocysteine. L-Cystathionine + H2O <=> L-Homocysteine + Ammonia + Pyruvate (R01286, EC 4.4.1.13). Catalysed by kynurenine---oxoglutarate transaminase / cysteine-S-conjugate beta-lyase / glutamine---phenylpyruvate transaminase: 115918127, 593717.
* L-Homocysteine <=> L-Methionine. 5-Methyltetrahydrofolate + L-Homocysteine <=> Tetrahydrofolate + L-Methionine (R00946, EC 2.1.1.13). Catalysed by 5-methyltetrahydrofolate--homocysteine methyltransferase: 579215.
* Cob(II)yrinate a,c diamide <=> Adenosyl cobyrinate a,c diamide. 2 ATP + 2 Cob(II)yrinate a,c diamide + [Reduced NADPH---hemoprotein reductase] <=> 2 Triphosphate + 2 Adenosyl cobyrinate a,c diamide + [Oxidized NADPH---hemoprotein reductase] (R12184, EC 2.5.1.17). Catalysed by cob(I)alamin adenosyltransferase: mmab (579282).
* 5-Carboxy-2-pentenoyl-CoA <=> (3S)-3-Hydroxyadipyl-CoA. 5-Carboxy-2-pentenoyl-CoA + H2O <=> (3S)-3-Hydroxyadipyl-CoA (R06942, EC 4.2.1.17). Catalysed by enoyl-CoA hydratase: echs1; enoyl-CoA hydratase / 3-hydroxyacyl-CoA dehydrogenase / 3,2-trans-enoyl-CoA isomerase: 588204, 753669; enoyl-CoA hydratase / long-chain 3-hydroxyacyl-CoA dehydrogenase: hadha.
* (3S)-3-Hydroxyadipyl-CoA <=> 3-Oxoadipyl-CoA. (3S)-3-Hydroxyadipyl-CoA + NAD+ <=> 3-Oxoadipyl-CoA + NADH + H+ (R06941, EC 1.1.1.35). Catalysed by 3-hydroxyacyl-CoA dehydrogenase: hadh; enoyl-CoA hydratase / 3-hydroxyacyl-CoA dehydrogenase / 3,2-trans-enoyl-CoA isomerase: 588204, 753669.
* D-Fructose 6-phosphate <=> D-Mannose 6-phosphate. D-Mannose 6-phosphate <=> D-Fructose 6-phosphate (R00772, EC 5.3.1.8). Catalysed by mannose-6-phosphate isomerase: mpi (574815).
* Oxaloacetate <=> L-Aspartate. L-Aspartate + 2-Oxoglutarate <=> Oxaloacetate + L-Glutamate (R00355, EC 2.6.1.1). Catalysed by aspartate aminotransferase, cytoplasmic: got1; aspartate aminotransferase, mitochondrial: got2.
* Pyruvate <=> L-Alanine. L-Alanine + 2-Oxoglutarate <=> Pyruvate + L-Glutamate (R00258, EC 2.6.1.2). Catalysed by alanine transaminase: 580780.
* L-Glutamate <=> N-Acetyl-L-glutamate. Acetyl-CoA + L-Glutamate <=> CoA + N-Acetyl-L-glutamate (R00259, EC 2.3.1.1). Catalysed by N-acetylglutamate synthase: nags (591447).
* 7,8-Dihydroneopterin 3'-triphosphate <=> 6-Carboxy-5,6,7,8-tetrahydropterin. 7,8-Dihydroneopterin 3'-triphosphate + H2O <=> 6-Carboxy-5,6,7,8-tetrahydropterin + Acetaldehyde + Triphosphate (R09959, EC 4.1.2.50). Catalysed by 6-pyruvoyltetrahydropterin/6-carboxytetrahydropterin synthase: pts.
* Acetate <=> Acetyl-CoA. ATP + Acetate + CoA <=> AMP + Diphosphate + Acetyl-CoA (R00235, EC 6.2.1.1). Catalysed by acetyl-CoA synthetase: 115918532, acss1 (585742), 592086.
* 2-Oxo-3-hydroxy-4-phosphobutanoate <=> O-Phospho-4-hydroxy-L-threonine. O-Phospho-4-hydroxy-L-threonine + 2-Oxoglutarate <=> 2-Oxo-3-hydroxy-4-phosphobutanoate + L-Glutamate (R05085, EC 2.6.1.52). Catalysed by phosphoserine aminotransferase: psat1.
* Pyridoxine phosphate <=> Pyridoxal phosphate. Pyridoxine phosphate + Oxygen <=> Hydrogen peroxide + Pyridoxal phosphate (R00278, EC 1.4.3.5). Catalysed by pyridoxamine 5'-phosphate oxidase: 115918383, 579975.
* Thiamin monophosphate <=> Thiamine. Thiamin monophosphate + H2O <=> Thiamine + Orthophosphate (R02135, EC 3.1.3.1, 3.1.3.2). Catalysed by alkaline phosphatase: 578161, 580300, 584498, 589365, 590138; low molecular weight phosphotyrosine protein phosphatase: 115918886, 591824.
* Thiamine <=> Thiamin diphosphate. ATP + Thiamine <=> AMP + Thiamin diphosphate (R00619, EC 2.7.6.2). Catalysed by thiamine pyrophosphokinase: 115919443, 764757.
* L-Tryptophan <=> Tryptamine. L-Tryptophan <=> Tryptamine + CO2 (R00685, EC 4.1.1.105, 4.1.1.28). Catalysed by aromatic-L-amino-acid/L-tryptophan decarboxylase: 577767, 581752, 593847, 757080.
* 2-trans,6-trans-Farnesal <=> Farnesoic acid. 2-trans,6-trans-Farnesal + NAD+ + H2O <=> Farnesoic acid + NADH + H+ (R08146, EC 1.2.1.3). Catalysed by aldehyde dehydrogenase (NAD+): 105445170, 105445554, 581706, 581754, aldh16a1, 756945.
* Farnesoic acid <=> Methyl farnesoate. Farnesoic acid + S-Adenosyl-L-methionine <=> Methyl farnesoate + S-Adenosyl-L-homocysteine (R08147, EC 2.1.1.325). Catalysed by juvenile hormone-III synthase: 105440269, 105446656.
* Juvenile hormone III acid <=> Juvenile hormone III. Juvenile hormone III acid + S-Adenosyl-L-methionine <=> Juvenile hormone III + S-Adenosyl-L-homocysteine (R08151, EC 2.1.1.325). Catalysed by juvenile hormone-III synthase: 105440269, 105446656.
* L-Threonine <=> 2-Oxobutanoate. L-Threonine <=> 2-Oxobutanoate + Ammonia (R00996, EC 4.3.1.19). Catalysed by threonine dehydratase: 115918011, 583271; L-serine/L-threonine ammonia-lyase: 594261.
* L-Cystathionine <=> L-Cysteine. L-Cystathionine + H2O <=> L-Cysteine + Ammonia + 2-Oxobutanoate (R01001, EC 4.4.1.1). Catalysed by cystathionine gamma-lyase: cth (762952).
* L-Tyrosine <=> Tyramine. L-Tyrosine <=> Tyramine + CO2 (R00736, EC 4.1.1.28). Catalysed by aromatic-L-amino-acid/L-tryptophan decarboxylase: 577767, 581752, 593847, 757080.
* Ammonia <=> L-Glutamine. ATP + L-Glutamate + Ammonia <=> ADP + Orthophosphate + L-Glutamine (R00253, EC 6.3.1.2). Catalysed by glutamine synthetase: glul (574926).
* (2R)-3-Sulfolactate <=> 3-Sulfopyruvate. (2R)-3-Sulfolactate + NAD+ <=> 3-Sulfopyruvate + NADH + H+ (R07136, EC 1.1.1.37). Catalysed by malate dehydrogenase: mdh1; malate dehydrogenase: 115926793, 587163.
* N-Acetylornithine <=> L-Ornithine. N-Acetylornithine + H2O <=> Acetate + L-Ornithine (R00669, EC 3.5.1.14). Catalysed by aminoacylase: 115918107, 577570, 578000.
* L-Aspartate <=> beta-Alanine. L-Aspartate <=> beta-Alanine + CO2 (R00489, EC 4.1.1.11, 4.1.1.15). Catalysed by glutamate decarboxylase: 579659; sulfinoalanine decarboxylase / aspartate 1-decarboxylase: 575490, 586143, 591383.
* Acetoacetate <=> (R)-3-Hydroxybutanoate. (R)-3-Hydroxybutanoate + NAD+ <=> Acetoacetate + NADH + H+ (R01361, EC 1.1.1.30). Catalysed by 3-hydroxybutyrate dehydrogenase: 115928323, 590976.
* 3-Aminopropanal <=> beta-Alanine. 3-Aminopropanal + NAD+ + H2O <=> beta-Alanine + NADH + H+ (R00904, EC 1.2.1.3). Catalysed by aldehyde dehydrogenase (NAD+): 105445170, 105445554, 581706, 581754, aldh16a1, 756945; aldehyde dehydrogenase family 9 member A1: 115918585, 580956, 583864; aldehyde dehydrogenase family 7 member A1: aldh7a1.
* S-(Hercyn-2-yl)-L-cysteine S-oxide <=> Ergothioneine. S-(Hercyn-2-yl)-L-cysteine S-oxide + Reduced acceptor <=> Ergothioneine + Pyruvate + Ammonia + Acceptor (R11023, EC 4.4.1.36). Catalysed by hercynylcysteine S-oxide lyase: 100889686.
* N-Acetyl-alpha-D-galactosamine 1-phosphate <=> UDP-N-acetyl-D-galactosamine. UTP + N-Acetyl-alpha-D-galactosamine 1-phosphate <=> Diphosphate + UDP-N-acetyl-D-galactosamine (R10183, EC 2.7.7.83). Catalysed by UDP-N-acetylglucosamine/UDP-N-acetylgalactosamine diphosphorylase: uap1.
* Androstenedione <=> Testosterone. Testosterone + NAD+ <=> Androstenedione + NADH + H+ (R01836, EC 1.1.1.239). Catalysed by 17beta-estradiol 17-dehydrogenase / 3alpha(17beta)-hydroxysteroid dehydrogenase (NAD+): 755047; 17beta-estradiol 17-dehydrogenase / 3alpha(17beta)-hydroxysteroid dehydrogenase (NAD+) / 3-oxoacyl-[acyl-carrier protein] reductase alpha subunit: hsd17b8 (592790).
* Testosterone <=> Dihydrotestosterone. Dihydrotestosterone + NADP+ <=> Testosterone + NADPH + H+ (R02497, EC 1.3.1.22). Catalysed by 3-oxo-5-alpha-steroid 4-dehydrogenase 3 / polyprenol reductase: 115922155, 579990.
* Cortisol <=> Cortisone. Cortisol + NADP+ <=> Cortisone + NADPH + H+ (R02836, EC 1.1.1.146). Catalysed by corticosteroid 11-beta-dehydrogenase isozyme 1: hsd11b1 (764876).
* Glycerone <=> Glycerone phosphate. ATP + Glycerone <=> ADP + Glycerone phosphate (R01011, EC 2.7.1.29). Catalysed by triose/dihydroxyacetone kinase / FAD-AMP lyase (cyclizing): 105440390, 575781.
* (S)-Malate <=> Pyruvate + CO2. (S)-Malate + NADP+ <=> Pyruvate + CO2 + NADPH + H+ (R00216, EC 1.1.1.40). Catalysed by malate dehydrogenase (oxaloacetate-decarboxylating)(NADP+): 575178.
* Sulfate <=> Adenylyl sulfate. ATP + Sulfate <=> Diphosphate + Adenylyl sulfate (R00529, EC 2.7.7.4). Catalysed by 3'-phosphoadenosine 5'-phosphosulfate synthase: 115918136, 576349.
* Adenylyl sulfate <=> 3'-Phosphoadenylyl sulfate. ATP + Adenylyl sulfate <=> ADP + 3'-Phosphoadenylyl sulfate (R00509, EC 2.7.1.25). Catalysed by 3'-phosphoadenosine 5'-phosphosulfate synthase: 115918136, 576349.
* Sulfite <=> Hydrogen sulfide. Hydrogen sulfide + 3 NADP+ + 3 H2O <=> Sulfite + 3 NADPH + 3 H+ (R00858, EC 1.8.1.2). Catalysed by sulfite reductase (NADPH) flavoprotein alpha-component: 581212.
* 2,5-Dioxopentanoate <=> 2-Oxoglutarate. 2,5-Dioxopentanoate + NADP+ + H2O <=> 2-Oxoglutarate + NADPH + H+ (R00264, EC 1.2.1.3). Catalysed by aldehyde dehydrogenase (NAD+): 105445170, 105445554, 581706, 581754, aldh16a1, 756945.
* Phenylpyruvate <=> L-Phenylalanine. L-Phenylalanine + 2-Oxoglutarate <=> Phenylpyruvate + L-Glutamate (R00694, EC 2.6.1.1, 2.6.1.5). Catalysed by tyrosine aminotransferase: tat; aspartate aminotransferase, cytoplasmic: got1; aspartate aminotransferase, mitochondrial: got2.
* alpha-D-Glucose 6-phosphate <=> D-Glucose 1-phosphate. D-Glucose 1-phosphate <=> alpha-D-Glucose 6-phosphate (R00959, EC 5.4.2.2). Catalysed by phosphoglucomutase: 575075; phosphoglucomutase / phosphopentomutase: 763027.
